SRR9205693.asm1 (Gibbons-Lab/2021_microbiome_course_data): Stickland Reaction
Organism: an organism or community that the file does not name
3 reactions and 2 genes.
The model file names no subsystems; reactions are grouped by the subsystem or pathway that their identifiers have in BiGG, VMH, KEGG or MetaCyc, so a group may be only a fragment of its pathway.

reaction | equation | compartment | EC | gene rule | PMID
Branched-chain-amino-acid transaminase | (S)-3-Methyl-2-oxopentanoate + L-Glutamate <-> 2-Oxoglutarate + L-Isoleucine | cytosol | - | k141_47_87 | -
OIVD2E | (S)-3-Methyl-2-oxopentanoate + CoA + 4 H+ + NAD+ -> CO2 + 2-methylbutanoyl-CoA + NADH | cytosol | - | - | -
VOR2bE | 3-Methyl-2-oxobutanoate + CoA + Oxidized ferredoxin -> CO2 + Reduced ferredoxin + H+ + Isobutyryl-CoA | cytosol | - | k141_39_156 | -

Genes: k141_47_87, k141_39_156